Valine, leucine and isoleucine degradation in an organism or community that the file does not name
Subsystem of NT5048 (franciscozorrilla/melanie_screen_GEMs), a genome-scale metabolic model of an organism or community that the file does not name. It holds 5 reactions and 2 genes.
The model file names no subsystems; reactions are grouped by the subsystem or pathway that their identifiers have in BiGG, VMH, KEGG or MetaCyc, so a group may be only a fragment of its pathway.

- H2O + Trans-2-Methylbut-2-enoyl-CoA <-> (S)-3-Hydroxy-2-methylbutyryl-CoA in the cytosol. 2 Methylprop 2 enoyl CoA  2 Methylbut 2 enoyl CoA (EC 4.2.1.17), no gene assigned.
- NAD+ + (S)-3-Hydroxy-2-methylbutyryl-CoA <-> H+ + NADH + 2-Methyl-3-acetoacetyl-CoA in the cytosol. 3 hydroxyacyl CoA dehydrogenase  2 Methylacetoacetyl CoA (EC 1.1.1.35), no gene assigned.
- CoA + 2-Methyl-3-acetoacetyl-CoA -> Acetyl-CoA + Propanoyl-CoA in the cytosol. 2-Methylacetyl-CoA thiolase (EC 2.3.1.9), encoded by NZ_CP070062_1_2810.
- 3-Methyl-2-oxobutanoate + CoA + NAD+ -> CO2 + NADH + Isobutyryl-CoA in the cytosol. 2-oxoisovalerate dehydrogenase (acylating; 3-methyl-2-oxobutanoate) (EC 1.2.1.25), encoded by NZ_CP070062_1_2761.
- (S)-3-Methyl-2-oxopentanoate + CoA + NAD+ -> CO2 + NADH + 2-Methylbutanoyl-CoA in the cytosol. 2-oxoisovalerate dehydrogenase (acylating; 3-methyl-2-oxopentanoate) (EC 1.2.1.25), encoded by NZ_CP070062_1_2761.